Generated by homology with MetaCyc database (JunGeng/Microbiota-D3): superpathway of glucose and xylose degradation
Organism: Clostridium sp. HGF2
8 reactions and 12 genes.

1. L-lactate dehydrogenase (L-LACTATE-DEHYDROGENASE-RXN), EC 1.1.1.27
   (S)-lactate + NAD+ <=> NADH + H+ + pyruvate  (system)
   Genes: WP_002609542.1 or WP_009270878.1
   Rhea 23447; KEGG R00703

2. D-lactate dehydrogenase (DLACTDEHYDROGNAD-RXN), EC 1.1.1.28
   NADH + H+ + pyruvate => (R)-lactate + NAD+  (system)
   Genes: WP_009589041.1
   Rhea 16371; KEGG R00704

3. 2,3-bisphosphoglycerate-independent phosphoglycerate mutase;2,3-bisphosphoglycerate-dependent phosphoglycerate mutase;cofactor-independent phosphoglycerate mutase (3PGAREARR-RXN), EC 5.4.2.12
   2-phospho-D-glycerate <=> 3-phospho-D-glycerate  (system)
   Genes: WP_008816197.1
   Rhea 15904; KEGG R01518

4. phosphoglycerate kinase;3-phosphoglycerate kinase (PHOSGLYPHOS-RXN), EC 2.7.2.3
   ATP + 3-phospho-D-glycerate <=> ADP + 3-phospho-D-glyceroyl-phosphate  (system)
   Genes: WP_009588173.1
   Rhea 14804; KEGG R01512

5. glyceraldehyde-3-phosphate dehydrogenase;NAD-dependent glyceraldehyde-3-phosphate dehydrogenase;NAD+-dependent glyceraldehyde-3-phosphate dehydrogenase;glyceraldehyde 3-phosphate dehydrogenase (GAPOXNPHOSPHN-RXN), EC 1.2.1.12
   D-glyceraldehyde 3-phosphate + NAD+ + phosphate <=> 3-phospho-D-glyceroyl-phosphate + NADH + H+  (system)
   Genes: WP_008816593.1
   Rhea 10303; KEGG R01061

6. transketolase;D-fructose 6-phosphate:D-glyceraldehyde-3-phosphate glycolaldehydetransferase (2TRANSKETO-RXN), EC 2.2.1.1
   D-erythrose 4-phosphate + D-xylulose 5-phosphate <=> beta-D-fructofuranose 6-phosphate + D-glyceraldehyde 3-phosphate  (system)
   Genes: WP_002608225.1 or WP_008816997.1 or WP_009270212.1
   Rhea 27629; KEGG R01830, R01067

7. enolase;phosphoglycerate enolase;phosphopyruvate hydratase (2PGADEHYDRAT-RXN), EC 4.2.1.11
   2-phospho-D-glycerate <=> phosphoenolpyruvate + H2O  (system)
   Genes: WP_002605972.1
   Rhea 10167; KEGG R00658

8. pyruvate kinase (PEPDEPHOS-RXN), EC 2.7.1.40
   ADP + phosphoenolpyruvate + H+ => ATP + pyruvate  (system)
   Genes: WP_002608652.1 or WP_008817274.1
   Rhea 18157; KEGG R00200

Genes: WP_002609542.1, WP_009270878.1, WP_008816593.1, WP_009589041.1, WP_008816197.1, WP_002608225.1, WP_008816997.1, WP_009270212.1, WP_002605972.1, WP_009588173.1, WP_002608652.1, WP_008817274.1